Limonene and pinene degradation in Bdellovibrio exovorus JSS
Subsystem of Path2Models BMID000000142753, a genome-scale metabolic model of Bdellovibrio exovorus JSS. It holds 2 reactions and 1 gene.
The model assigns no subsystems; reactions are grouped by the KEGG pathway of their KEGG reaction, so a group may be only a fragment of its pathway. Arrows are two-way because the pipeline did not curate directions.

- 3-Hydroxy-2,6-dimethyl-5-methylene-heptanoyl-CoA <=> trans-2-Methyl-5-isopropylhexa-2,5-dienoyl-CoA + H2O in the intracellular. trans-2-Methyl-5-isopropylhexa-2,5-dienoyl-CoA hydro-lyase (EC 4.2.1.17), encoded by A11Q_1084.
- 3-Hydroxy-2,6-dimethyl-5-methylene-heptanoyl-CoA <=> cis-2-Methyl-5-isopropylhexa-2,5-dienoyl-CoA + H2O in the intracellular. cis-2-Methyl-5-isopropylhexa-2,5-dienoyl-CoA hydro-lyase (EC 4.2.1.17), encoded by A11Q_1084.